Cardiolipin Biosynthesis CL(20:3(11Z,14Z,17Z)/18:0/22:6(4Z,7Z,10Z,13Z,16Z,19Z)/14:0) (SMP0318797)

Organism: Mus musculus
Category: Metabolite Pathway / Metabolic

Description:
Cardiolipin (CL) is an important component of the inner mitochondrial membrane where it constitutes about 20% of the total lipid composition. It is essential for the optimal function of numerous enzymes that are involved in mitochondrial energy metabolism (Wikipedia). Cardiolipin biosynthesis occurs mainly in the mitochondria, but there also exists an alternative synthesis route for CDP-diacylglycerol that takes place in the endoplasmic reticulum. This second route may supplement this pathway. All membrane-localized enzymes are coloured dark green in the image. First, dihydroxyacetone phosphate (or glycerone phosphate) from glycolysis is used by the cytosolic enzyme glycerol-3-phosphate dehydrogenase [NAD(+)] to synthesize sn-glycerol 3-phosphate. Second, the mitochondrial outer membrane enzyme glycerol-3-phosphate acyltransferase esterifies an acyl-group to the sn-1 position of sn-glycerol 3-phosphate to form 1-acyl-sn-glycerol 3-phosphate (lysophosphatidic acid or LPA). Third, the enzyme 1-acyl-sn-glycerol-3-phosphate acyltransferase converts LPA into phosphatidic acid (PA or 1,2-diacyl-sn-glycerol 3-phosphate) by esterifying an acyl-group to the sn-2 position of the glycerol backbone. PA is then transferred to the inner mitochondrial membrane to continue cardiolipin synthesis. Fourth, magnesium-dependent phosphatidate cytidylyltransferase catalyzes the conversion of PA into CDP-diacylglycerol. Fifth, CDP-diacylglycerol--glycerol-3-phosphate 3-phosphatidyltransferase synthesizes phosphatidylglycerophosphate (PGP). Sixth, phosphatidylglycerophosphatase and protein-tyrosine phosphatase dephosphorylates PGP to form phosphatidylglycerol (PG). Last, cardiolipin synthase catalyzes the synthesis of cardiolipin by transferring a phosphatidyl group from a second CDP-diacylglycerol to PG. It requires a divalent metal cation cofactor.

Proteins:
Glycerol-3-phosphate dehydrogenase [NAD(+)], cytoplasmic (Gpd1, P13707); Glycerol-3-phosphate dehydrogenase [NAD(+)], cytoplasmic (Gpd1, Q5DTS5); 1-Acyl-sn-glycerol-3-phosphate acyltransferase epsilon (Agpat5, Q9D1E8); 1-acyl-sn-glycerol-3-phosphate acyltransferase epsilon (Agpat5, Q8CGN6); Phosphatidate cytidylyltransferase 2 (Cds2, Q99L43); Phosphatidate cytidylyltransferase 2 (Cds2, Q6NSU1); CDP-diacylglycerol--glycerol-3-phosphate 3-phosphatidyltransferase, mitochondrial (Pgs1, Q8BHF7); CDP-diacylglycerol--glycerol-3-phosphate 3-phosphatidyltransferase, mitochondrial (Pgs1, Q8R4R7); Phosphatidylglycerophosphatase and protein-tyrosine phosphatase 1 (Ptpmt1, Q66GT5); Phosphatidylglycerophosphatase and protein-tyrosine phosphatase 1 (Ptpmt1, Q9D622); Glycerol-3-phosphate acyltransferase; Cardiolipin synthase

Genes in the diagram:
Gpam, Crls1

Metabolites:
Coenzyme A; Cytidine monophosphate; Cytidine triphosphate; Dihydroxyacetone phosphate; Eicosatrienoyl-CoA; Glycerol 3-phosphate; Hydrogen Ion; NAD; NADH; PG(16:0/16:0); Phosphate; Pyrophosphate; Stearoyl-CoA; Water

Reactions among these elements:
1. Dihydroxyacetone phosphate + NADH => Glycerol 3-phosphate + NAD; enzyme: Glycerol-3-phosphate dehydrogenase [NAD(+)], cytoplasmic (Gpd1)

References:
PMID 3027100, PMID 3755721, PMID 3015943, PMID 1721057, PMID 16682971, PMID 16141072